Glycerophospholipid metabolism - Polynucleobacter sp. SHI8
KEGG pathway poln00564
Organism: Polynucleobacter sp. SHI8 (Prokaryotes > Bacteria > Betaproteobacteria > Polynucleobacter)
The steps and any description are KEGG's general ones. This genome's genes are matched to them by orthology.
Only part of this genome's gene assignments is listed here.
Class: Metabolism > Lipid metabolism

Phosphatidylethanolamine (PE) biosynthesis, PA => PS => PE (module M00093, complete in this genome)
(1) Phosphatidate => CDP-diacylglycerol. Reaction R01799.
(2) CDP-diacylglycerol => Phosphatidylserine. CDP-diacylglycerol + L-Serine <=> CMP + Phosphatidylserine (R01800, EC 2.7.8.8). Catalysed by CDP-diacylglycerol---serine O-phosphatidyltransferase: pssA (PSHI8_06390).
(3) Phosphatidylserine => Phosphatidylethanolamine. Phosphatidylserine <=> Phosphatidylethanolamine + CO2 (R02055, EC 4.1.1.65). Catalysed by phosphatidylserine decarboxylase: psd (PSHI8_06380).

Further reactions
* sn-Glycerol 3-phosphate <=> Glycerone phosphate. sn-Glycerol 3-phosphate + NAD+ <=> Glycerone phosphate + NADH + H+ (R00842, EC 1.1.1.94). Catalysed by glycerol-3-phosphate dehydrogenase (NAD(P)+): gpsA (PSHI8_22410).
* sn-Glycerol 3-phosphate <=> Glycerone phosphate. sn-Glycerol 3-phosphate + NADP+ <=> Glycerone phosphate + NADPH + H+ (R00844, EC 1.1.1.94). Catalysed by glycerol-3-phosphate dehydrogenase (NAD(P)+): gpsA.
* sn-Glycerol 3-phosphate => 1-Acyl-sn-glycerol 3-phosphate. Acyl phosphate + sn-Glycerol 3-phosphate <=> 1-Acyl-sn-glycerol 3-phosphate + Orthophosphate (R12241, EC 2.3.1.275). Catalysed by acyl phosphate:glycerol-3-phosphate acyltransferase: plsY (PSHI8_03470).
* CDP-diacylglycerol => Phosphatidylglycerophosphate. CDP-diacylglycerol + sn-Glycerol 3-phosphate <=> CMP + Phosphatidylglycerophosphate (R01801, EC 2.7.8.5). Catalysed by CDP-diacylglycerol---glycerol-3-phosphate 3-phosphatidyltransferase: pgsA (PSHI8_14280).

Modules complete in this genome
* Phosphatidylethanolamine (PE) biosynthesis, PA => PS => PE (M00093)
